# Naphthalene degradation - Paenibacillus sp. JNUCC32
KEGG pathway pajn00626
Organism: Paenibacillus sp. JNUCC32 (Prokaryotes > Bacteria > Bacilli > Paenibacillus)
Derived from the reference map by orthology, which does not show that the pathway is active here.
Only part of this genome's gene assignments is listed here.
Class: Metabolism > Xenobiotics biodegradation and metabolism

[Reactions]
1-Hydroxymethylnaphthalene => 1-Naphthaldehyde. 1-Hydroxymethylnaphthalene + NAD+ <=> 1-Naphthaldehyde + NADH + H+ (R06917, EC 1.1.1.1). Catalysed by acetaldehyde dehydrogenase / alcohol dehydrogenase: adhE (JNUCC32_15045).
(2-Naphthyl)methanol => 2-Naphthaldehyde. (2-Naphthyl)methanol + NAD+ <=> 2-Naphthaldehyde + NADH + H+ (R06927, EC 1.1.1.1). Catalysed by acetaldehyde dehydrogenase / alcohol dehydrogenase: adhE.
